Pathway: Biosynthesis of secondary metabolites - Alkalilimnicola ehrlichii (part 1 of 2)
KEGG pathway aeh01110
Organism: Alkalilimnicola ehrlichii (Prokaryotes > Bacteria > other Gammaproteobacteria > Alkalilimnicola)
Projected from a reference pathway through KEGG orthologs, so not all of it need apply to this organism.
Class: Pathway map

## Valine/isoleucine biosynthesis, pyruvate => valine / 2-oxobutanoate => isoleucine (module M00019, complete in this genome)
(1) Pyruvate <=> (S)-2-Acetolactate. (S)-2-Acetolactate + CO2 <=> 2 Pyruvate (R00226, EC 2.2.1.6). Catalysed by acetolactate synthase I/II/III large subunit: Mlg_2038; acetolactate synthase I/III small subunit: Mlg_0543.
(2) (S)-2-Acetolactate <=> 3-Hydroxy-3-methyl-2-oxobutanoic acid (R05071, EC 1.1.1.86). Catalysed by ketol-acid reductoisomerase: Mlg_0544.
(3) 3-Hydroxy-3-methyl-2-oxobutanoic acid <=> (R)-2,3-Dihydroxy-3-methylbutanoate. (R)-2,3-Dihydroxy-3-methylbutanoate + NADP+ <=> 3-Hydroxy-3-methyl-2-oxobutanoic acid + NADPH + H+ (R04440, EC 1.1.1.86). Catalysed by ketol-acid reductoisomerase: Mlg_0544.
  Alternative to steps 2-3: (S)-2-Acetolactate => (R)-2,3-Dihydroxy-3-methylbutanoate. (R)-2,3-Dihydroxy-3-methylbutanoate + NADP+ <=> (S)-2-Acetolactate + NADPH + H+ (R04439, EC 1.1.1.86). Catalysed by ketol-acid reductoisomerase: Mlg_0544.
(4) (R)-2,3-Dihydroxy-3-methylbutanoate <=> 3-Methyl-2-oxobutanoic acid. (R)-2,3-Dihydroxy-3-methylbutanoate <=> 3-Methyl-2-oxobutanoic acid + H2O (R04441, EC 4.2.1.9). Catalysed by dihydroxy-acid dehydratase: Mlg_0418, Mlg_1553.
(5) 3-Methyl-2-oxobutanoic acid <=> L-Valine. L-Valine + 2-Oxoglutarate <=> 3-Methyl-2-oxobutanoic acid + L-Glutamate (R01214, EC 2.6.1.42). Catalysed by branched-chain amino acid aminotransferase: Mlg_2699.
(6) New starting compound: 2-Oxobutanoate <=> (S)-2-Aceto-2-hydroxybutanoate. Pyruvate + 2-Oxobutanoate <=> (S)-2-Aceto-2-hydroxybutanoate + CO2 (R08648, EC 2.2.1.6). Catalysed by acetolactate synthase I/II/III large subunit: Mlg_2038; acetolactate synthase I/III small subunit: Mlg_0543.
(7) (S)-2-Aceto-2-hydroxybutanoate <=> (R)-3-Hydroxy-3-methyl-2-oxopentanoate (R05069, EC 1.1.1.86). Catalysed by ketol-acid reductoisomerase: Mlg_0544.
(8) (R)-3-Hydroxy-3-methyl-2-oxopentanoate <=> (R)-2,3-Dihydroxy-3-methylpentanoate. (R)-2,3-Dihydroxy-3-methylpentanoate + NADP+ <=> (R)-3-Hydroxy-3-methyl-2-oxopentanoate + NADPH + H+ (R05068, EC 1.1.1.86). Catalysed by ketol-acid reductoisomerase: Mlg_0544.
(9) (R)-2,3-Dihydroxy-3-methylpentanoate <=> (S)-3-Methyl-2-oxopentanoic acid. (R)-2,3-Dihydroxy-3-methylpentanoate <=> (S)-3-Methyl-2-oxopentanoic acid + H2O (R05070, EC 4.2.1.9). Catalysed by dihydroxy-acid dehydratase: Mlg_0418, Mlg_1553.
(10) (S)-3-Methyl-2-oxopentanoic acid <=> L-Isoleucine. L-Isoleucine + 2-Oxoglutarate <=> (S)-3-Methyl-2-oxopentanoic acid + L-Glutamate (R02199, EC 2.6.1.42). Catalysed by branched-chain amino acid aminotransferase: Mlg_2699.

## Heme biosynthesis, plants and bacteria, glutamate => heme (module M00121, complete in this genome)
(1) L-Glutamate <=> L-Glutamyl-tRNA(Glu). tRNA(Glu) + L-Glutamate + ATP <=> L-Glutamyl-tRNA(Glu) + Diphosphate + AMP (R05578, EC 6.1.1.17). Catalysed by glutamyl-tRNA synthetase: Mlg_1302.
(2) L-Glutamyl-tRNA(Glu) <=> (S)-4-Amino-5-oxopentanoate. L-Glutamyl-tRNA(Glu) + NADPH + H+ <=> (S)-4-Amino-5-oxopentanoate + tRNA(Glu) + NADP+ (R04109, EC 1.2.1.70). Catalysed by glutamyl-tRNA reductase: Mlg_0279.
(3) (S)-4-Amino-5-oxopentanoate <=> 5-Aminolevulinate. 5-Aminolevulinate <=> (S)-4-Amino-5-oxopentanoate (R02272, EC 5.4.3.8). Catalysed by glutamate-1-semialdehyde 2,1-aminomutase: Mlg_0806.
(4) 5-Aminolevulinate <=> Porphobilinogen. 2 5-Aminolevulinate <=> Porphobilinogen + 2 H2O (R00036, EC 4.2.1.24). Catalysed by porphobilinogen synthase: Mlg_2828.
(5) Porphobilinogen <=> Hydroxymethylbilane. 4 Porphobilinogen + H2O <=> Hydroxymethylbilane + 4 Ammonia (R00084, EC 2.5.1.61). Catalysed by hydroxymethylbilane synthase: Mlg_2670.
(6) Hydroxymethylbilane <=> Uroporphyrinogen III. Hydroxymethylbilane <=> Uroporphyrinogen III + H2O (R03165, EC 4.2.1.75). Catalysed by uroporphyrinogen-III synthase: Mlg_1707, Mlg_2669.
(7) Uroporphyrinogen III <=> Coproporphyrinogen III. Uroporphyrinogen III <=> Coproporphyrinogen III + 4 CO2 (R03197, EC 4.1.1.37). Catalysed by uroporphyrinogen decarboxylase: Mlg_2765.
(8) Coproporphyrinogen III <=> Protoporphyrinogen IX. Coproporphyrinogen III + Oxygen <=> Protoporphyrinogen IX + 2 CO2 + 2 H2O (R03220, EC 1.3.3.3). Catalysed by coproporphyrinogen III oxidase: Mlg_2634. Alternatively: Coproporphyrinogen III + 2 S-Adenosyl-L-methionine <=> Protoporphyrinogen IX + 2 CO2 + 2 L-Methionine + 2 5'-Deoxyadenosine (R06895, EC 1.3.98.3). Catalysed by oxygen-independent coproporphyrinogen III oxidase: Mlg_1372.
(9) Protoporphyrinogen IX => Protoporphyrin. Protoporphyrinogen IX + 3 Acceptor <=> Protoporphyrin + 3 Reduced acceptor (R12605, EC 1.3.99.-). Catalysed by protoporphyrinogen IX oxidase: Mlg_0431.
(10) Protoporphyrin <=> Heme. Protoporphyrin + Fe2+ <=> Heme + 2 H+ (R00310, EC 4.98.1.1). Catalysed by protoporphyrin/coproporphyrin ferrochelatase: Mlg_0737.

## Riboflavin biosynthesis, plants and bacteria, GTP => riboflavin/FMN/FAD (module M00125, complete in this genome)
(1) GTP <=> 2,5-Diamino-6-(5-phospho-D-ribosylamino)pyrimidin-4(3H)-one. GTP + 4 H2O <=> Formate + 2,5-Diamino-6-(5-phospho-D-ribosylamino)pyrimidin-4(3H)-one + 2 Orthophosphate (R00425, EC 3.5.4.25). Catalysed by 3,4-dihydroxy 2-butanone 4-phosphate synthase / GTP cyclohydrolase II: Mlg_0377.
(2) 2,5-Diamino-6-(5-phospho-D-ribosylamino)pyrimidin-4(3H)-one <=> 5-Amino-6-(5'-phosphoribosylamino)uracil. 2,5-Diamino-6-(5-phospho-D-ribosylamino)pyrimidin-4(3H)-one + H2O <=> 5-Amino-6-(5'-phosphoribosylamino)uracil + Ammonia (R03459, EC 3.5.4.26). Catalysed by diaminohydroxyphosphoribosylaminopyrimidine deaminase / 5-amino-6-(5-phosphoribosylamino)uracil reductase: Mlg_0375.
(3) 5-Amino-6-(5'-phosphoribosylamino)uracil <=> 5-Amino-6-(5'-phospho-D-ribitylamino)uracil. 5-Amino-6-(5'-phospho-D-ribitylamino)uracil + NADP+ <=> 5-Amino-6-(5'-phosphoribosylamino)uracil + NADPH + H+ (R03458, EC 1.1.1.193). Catalysed by diaminohydroxyphosphoribosylaminopyrimidine deaminase / 5-amino-6-(5-phosphoribosylamino)uracil reductase: Mlg_0375.
(4) 5-Amino-6-(5'-phospho-D-ribitylamino)uracil <=> 5-Amino-6-(1-D-ribitylamino)uracil. 5-Amino-6-(5'-phospho-D-ribitylamino)uracil + H2O <=> 5-Amino-6-(1-D-ribitylamino)uracil + Orthophosphate (R07280, EC 3.1.3.104). Catalysed by FMN hydrolase / 5-amino-6-(5-phospho-D-ribitylamino)uracil phosphatase: Mlg_1990.
(5) New starting compound: D-Ribulose 5-phosphate <=> L-3,4-Dihydroxybutan-2-one 4-phosphate. D-Ribulose 5-phosphate <=> L-3,4-Dihydroxybutan-2-one 4-phosphate + Formate (R07281, EC 4.1.99.12). Catalysed by 3,4-dihydroxy 2-butanone 4-phosphate synthase / GTP cyclohydrolase II: Mlg_0377.
(6) 5-Amino-6-(1-D-ribitylamino)uracil + L-3,4-Dihydroxybutan-2-one 4-phosphate <=> 6,7-Dimethyl-8-(D-ribityl)lumazine. 5-Amino-6-(1-D-ribitylamino)uracil + L-3,4-Dihydroxybutan-2-one 4-phosphate <=> 6,7-Dimethyl-8-(D-ribityl)lumazine + 2 H2O + Orthophosphate (R04457, EC 2.5.1.78). Catalysed by 6,7-dimethyl-8-ribityllumazine synthase: Mlg_0378.
(7) 6,7-Dimethyl-8-(D-ribityl)lumazine <=> Riboflavin. 2 6,7-Dimethyl-8-(D-ribityl)lumazine <=> Riboflavin + 5-Amino-6-(1-D-ribitylamino)uracil (R00066, EC 2.5.1.9). Catalysed by riboflavin synthase: Mlg_0376.
(8) Riboflavin <=> FMN. ATP + Riboflavin <=> ADP + FMN (R00549, EC 2.7.1.26). Catalysed by riboflavin kinase / FMN adenylyltransferase: Mlg_0851.
(9) FMN <=> FAD. ATP + FMN <=> Diphosphate + FAD (R00161, EC 2.7.7.2). Catalysed by riboflavin kinase / FMN adenylyltransferase: Mlg_0851.

## Histidine biosynthesis, PRPP => histidine (module M00026, complete in this genome)
(1) 5-Phospho-alpha-D-ribose 1-diphosphate <=> 1-(5-Phospho-D-ribosyl)-ATP. 1-(5-Phospho-D-ribosyl)-ATP + Diphosphate <=> ATP + 5-Phospho-alpha-D-ribose 1-diphosphate (R01071, EC 2.4.2.17). Catalysed by ATP phosphoribosyltransferase: Mlg_2216; ATP phosphoribosyltransferase regulatory subunit: Mlg_0577.
(2) 1-(5-Phospho-D-ribosyl)-ATP <=> Phosphoribosyl-AMP. 1-(5-Phospho-D-ribosyl)-ATP + H2O <=> Phosphoribosyl-AMP + Diphosphate (R04035, EC 3.6.1.31). Catalysed by phosphoribosyl-ATP pyrophosphohydrolase: Mlg_2613.
(3) Phosphoribosyl-AMP <=> 5-(5-Phospho-D-ribosylaminoformimino)-1-(5-phosphoribosyl)-imidazole-4-carboxamide. Phosphoribosyl-AMP + H2O <=> 5-(5-Phospho-D-ribosylaminoformimino)-1-(5-phosphoribosyl)-imidazole-4-carboxamide (R04037, EC 3.5.4.19). Catalysed by phosphoribosyl-AMP cyclohydrolase: Mlg_1201.
(4) 5-(5-Phospho-D-ribosylaminoformimino)-1-(5-phosphoribosyl)-imidazole-4-carboxamide <=> N-(5'-Phospho-D-1'-ribulosylformimino)-5-amino-1-(5''-phospho-D-ribosyl)-4-imidazolecarboxamide (R04640, EC 5.3.1.16). Catalysed by phosphoribosylformimino-5-aminoimidazole carboxamide ribotide isomerase: Mlg_2615.
(5) N-(5'-Phospho-D-1'-ribulosylformimino)-5-amino-1-(5''-phospho-D-ribosyl)-4-imidazolecarboxamide <=> D-erythro-1-(Imidazol-4-yl)glycerol 3-phosphate. N-(5'-Phospho-D-1'-ribulosylformimino)-5-amino-1-(5''-phospho-D-ribosyl)-4-imidazolecarboxamide + L-Glutamine <=> D-erythro-1-(Imidazol-4-yl)glycerol 3-phosphate + 1-(5'-Phosphoribosyl)-5-amino-4-imidazolecarboxamide + L-Glutamate (R04558, EC 4.3.2.10). Catalysed by imidazole glycerol-phosphate synthase subunit HisF: Mlg_2614; imidazole glycerol-phosphate synthase subunit HisH: Mlg_2616.
(6) D-erythro-1-(Imidazol-4-yl)glycerol 3-phosphate <=> 3-(Imidazol-4-yl)-2-oxopropyl phosphate. D-erythro-1-(Imidazol-4-yl)glycerol 3-phosphate <=> 3-(Imidazol-4-yl)-2-oxopropyl phosphate + H2O (R03457, EC 4.2.1.19). Catalysed by imidazoleglycerol-phosphate dehydratase: Mlg_2617.
(7) 3-(Imidazol-4-yl)-2-oxopropyl phosphate <=> L-Histidinol phosphate. L-Histidinol phosphate + 2-Oxoglutarate <=> 3-(Imidazol-4-yl)-2-oxopropyl phosphate + L-Glutamate (R03243, EC 2.6.1.9). Catalysed by histidinol-phosphate aminotransferase: Mlg_0927, Mlg_2214.
(8) L-Histidinol phosphate <=> L-Histidinol. Reaction R03013. No gene is listed for this step.
(9) L-Histidinol <=> L-Histidinal. L-Histidinol + NAD+ <=> L-Histidinal + NADH + H+ (R03012, EC 1.1.1.23). Catalysed by histidinol dehydrogenase: Mlg_2215.
(10) L-Histidinal <=> L-Histidine. L-Histidinal + H2O + NAD+ <=> L-Histidine + NADH + H+ (R01163, EC 1.1.1.23). Catalysed by histidinol dehydrogenase: Mlg_2215.

## Ubiquinone biosynthesis, prokaryotes, chorismate (+ polyprenyl-PP) => ubiquinol (module M00117, complete in this genome)
(1) Chorismate <=> 4-Hydroxybenzoate. 4-Hydroxybenzoate + Pyruvate <=> Chorismate (R01302, EC 4.1.3.40). Catalysed by chorismate lyase: Mlg_2439.
(2) 4-Hydroxybenzoate + all-trans-Polyprenyl diphosphate <=> 4-Hydroxy-3-polyprenylbenzoate. all-trans-Polyprenyl diphosphate + 4-Hydroxybenzoate <=> 4-Hydroxy-3-polyprenylbenzoate + Diphosphate (R05000, EC 2.5.1.39). Catalysed by 4-hydroxybenzoate polyprenyltransferase: Mlg_2438.
(3) 4-Hydroxy-3-polyprenylbenzoate <=> 2-Polyprenylphenol. 2-Polyprenylphenol + CO2 <=> 4-Hydroxy-3-polyprenylbenzoate (R04985, EC 4.1.1.98). Catalysed by 4-hydroxy-3-polyprenylbenzoate decarboxylase: Mlg_2531; flavin prenyltransferase: Mlg_0603.
(4) 2-Polyprenylphenol <=> 2-Polyprenyl-6-hydroxyphenol. 2-Polyprenylphenol + NADPH + H+ + Oxygen <=> 2-Polyprenyl-6-hydroxyphenol + NADP+ + H2O (R08768, EC 1.14.13.240). Catalysed by 2-polyprenylphenol 6-hydroxylase: Mlg_2544.
(5) 2-Polyprenyl-6-hydroxyphenol <=> 2-Polyprenyl-6-methoxyphenol. 2-Polyprenyl-6-hydroxyphenol + S-Adenosyl-L-methionine <=> 2-Polyprenyl-6-methoxyphenol + S-Adenosyl-L-homocysteine (R08769, EC 2.1.1.222). Catalysed by 2-polyprenyl-6-hydroxyphenyl methylase / 3-demethylubiquinone-9 3-methyltransferase: Mlg_0910.
(6) 2-Polyprenyl-6-methoxyphenol <=> 2-Methoxy-6-all-trans-polyprenyl-1,4-benzoquinol. 2-Polyprenyl-6-methoxyphenol + Oxygen <=> 2-Methoxy-6-all-trans-polyprenyl-1,4-benzoquinol + H2O (R12658, EC 1.14.13.-). Catalysed by 2-octaprenyl-6-methoxyphenol hydroxylase: Mlg_2543.
(7) 2-Methoxy-6-all-trans-polyprenyl-1,4-benzoquinol <=> 5-Methoxy-2-methyl-3-(all-trans-polyprenyl)benzene-1,4-diol. S-Adenosyl-L-methionine + 2-Methoxy-6-all-trans-polyprenyl-1,4-benzoquinol <=> S-Adenosyl-L-homocysteine + 5-Methoxy-2-methyl-3-(all-trans-polyprenyl)benzene-1,4-diol (R09737, EC 2.1.1.201). Catalysed by demethylmenaquinone methyltransferase / 2-methoxy-6-polyprenyl-1,4-benzoquinol methylase: Mlg_0069.
(8) 5-Methoxy-2-methyl-3-(all-trans-polyprenyl)benzene-1,4-diol <=> 3-Demethylubiquinol. 5-Methoxy-2-methyl-3-(all-trans-polyprenyl)benzene-1,4-diol + Reduced acceptor + Oxygen <=> 3-Demethylubiquinol + Acceptor + H2O (R12067, EC 1.14.99.60). Catalysed by 3-demethoxyubiquinol 3-hydroxylase: Mlg_0232.
(9) 3-Demethylubiquinol <=> Ubiquinol. S-Adenosyl-L-methionine + 3-Demethylubiquinol <=> S-Adenosyl-L-homocysteine + Ubiquinol (R12657, EC 2.1.1.64). Catalysed by 2-polyprenyl-6-hydroxyphenyl methylase / 3-demethylubiquinone-9 3-methyltransferase: Mlg_0910.

## Siroheme biosynthesis, glutamyl-tRNA => siroheme (module M00846, complete in this genome)
(1) L-Glutamyl-tRNA(Glu) <=> (S)-4-Amino-5-oxopentanoate. Reaction R04109 (Mlg_0279), as in step 2 of module M00121.
(2) (S)-4-Amino-5-oxopentanoate <=> 5-Aminolevulinate. Reaction R02272 (Mlg_0806), as in step 3 of module M00121.
(3) 5-Aminolevulinate <=> Porphobilinogen. Reaction R00036 (Mlg_2828), as in step 4 of module M00121.
(4) Porphobilinogen <=> Hydroxymethylbilane. Reaction R00084 (Mlg_2670), as in step 5 of module M00121.
(5) Hydroxymethylbilane <=> Uroporphyrinogen III. Reaction R03165 (Mlg_1707, Mlg_2669), as in step 6 of module M00121.
(6) Uroporphyrinogen III <=> Precorrin 2. 2 S-Adenosyl-L-methionine + Uroporphyrinogen III <=> 2 S-Adenosyl-L-homocysteine + Precorrin 2 (R03194, EC 2.1.1.107). Catalysed by uroporphyrin-III C-methyltransferase / precorrin-2 dehydrogenase / sirohydrochlorin ferrochelatase: Mlg_1679; uroporphyrin-III C-methyltransferase: Mlg_1262; uroporphyrin-III C-methyltransferase: Mlg_2668.
(7) Precorrin 2 <=> Sirohydrochlorin. Precorrin 2 + NAD+ <=> Sirohydrochlorin + NADH + H+ (R03947, EC 1.3.1.76). Catalysed by uroporphyrin-III C-methyltransferase / precorrin-2 dehydrogenase / sirohydrochlorin ferrochelatase: Mlg_1679.
(8) Sirohydrochlorin <=> Siroheme. Siroheme + 2 H+ <=> Fe2+ + Sirohydrochlorin (R02864, EC 4.99.1.4). Catalysed by uroporphyrin-III C-methyltransferase / precorrin-2 dehydrogenase / sirohydrochlorin ferrochelatase: Mlg_1679.

## Ubiquinone biosynthesis, O2-independent, prokaryotes, chorismate (+ polyprenyl-PP) => ubiquinol (module M00989, complete in this genome)
(1) Chorismate <=> 4-Hydroxybenzoate. Reaction R01302 (Mlg_2439), as in step 1 of module M00117.
(2) 4-Hydroxybenzoate + all-trans-Polyprenyl diphosphate <=> 4-Hydroxy-3-polyprenylbenzoate. Reaction R05000 (Mlg_2438), as in step 2 of module M00117.
(3) 4-Hydroxy-3-polyprenylbenzoate <=> 2-Polyprenylphenol. Reaction R04985 (Mlg_2531, Mlg_0603), as in step 3 of module M00117.
(4) 2-Polyprenylphenol <=> 2-Polyprenyl-6-hydroxyphenol. 2-Polyprenylphenol + Prephenate + Acceptor <=> 2-Polyprenyl-6-hydroxyphenol + Phenylpyruvate + CO2 + Reduced acceptor (R13439, EC 1.97.1.15). Catalysed by 2-(all-trans-polyprenyl)phenol 6-hydroxylase (prephenate) UbiU: Mlg_2136; 2-(all-trans-polyprenyl)phenol 6-hydroxylase (prephenate) UbiV: Mlg_2135.
(5) 2-Polyprenyl-6-hydroxyphenol <=> 2-Polyprenyl-6-methoxyphenol. Reaction R08769 (Mlg_0910), as in step 5 of module M00117.
(6) 2-Polyprenyl-6-methoxyphenol <=> 2-Methoxy-6-all-trans-polyprenyl-1,4-benzoquinol. 2-Polyprenyl-6-methoxyphenol + Prephenate + Acceptor <=> 2-Methoxy-6-all-trans-polyprenyl-1,4-benzoquinol + Phenylpyruvate + CO2 + Reduced acceptor (R13440, EC 1.97.1.15). Catalysed by 2-(all-trans-polyprenyl)phenol 6-hydroxylase (prephenate) UbiU: Mlg_2136; 2-(all-trans-polyprenyl)phenol 6-hydroxylase (prephenate) UbiV: Mlg_2135.
(7) 2-Methoxy-6-all-trans-polyprenyl-1,4-benzoquinol <=> 5-Methoxy-2-methyl-3-(all-trans-polyprenyl)benzene-1,4-diol. Reaction R09737 (Mlg_0069), as in step 7 of module M00117.
(8) 5-Methoxy-2-methyl-3-(all-trans-polyprenyl)benzene-1,4-diol <=> 3-Demethylubiquinol. 5-Methoxy-2-methyl-3-(all-trans-polyprenyl)benzene-1,4-diol + Prephenate + Acceptor <=> 3-Demethylubiquinol + Phenylpyruvate + CO2 + Reduced acceptor (R13441, EC 1.97.1.15). Catalysed by 2-(all-trans-polyprenyl)phenol 6-hydroxylase (prephenate) UbiU: Mlg_2136; 2-(all-trans-polyprenyl)phenol 6-hydroxylase (prephenate) UbiV: Mlg_2135.
(9) 3-Demethylubiquinol <=> Ubiquinol. Reaction R12657 (Mlg_0910), as in step 9 of module M00117.

## Shikimate pathway, phosphoenolpyruvate + erythrose-4P => chorismate (module M00022, complete in this genome)
(1) Phosphoenolpyruvate + D-Erythrose 4-phosphate <=> 2-Dehydro-3-deoxy-D-arabino-heptonate 7-phosphate. Phosphoenolpyruvate + D-Erythrose 4-phosphate + H2O <=> 2-Dehydro-3-deoxy-D-arabino-heptonate 7-phosphate + Orthophosphate (R01826, EC 2.5.1.54). Catalysed by 3-deoxy-7-phosphoheptulonate synthase: Mlg_0275; 3-deoxy-7-phosphoheptulonate synthase: Mlg_1445.
(2) 2-Dehydro-3-deoxy-D-arabino-heptonate 7-phosphate <=> 3-Dehydroquinate. 2-Dehydro-3-deoxy-D-arabino-heptonate 7-phosphate <=> 3-Dehydroquinate + Orthophosphate (R03083, EC 4.2.3.4). Catalysed by 3-dehydroquinate synthase: Mlg_2762.
(3) 3-Dehydroquinate <=> 3-Dehydroshikimate. 3-Dehydroquinate <=> 3-Dehydroshikimate + H2O (R03084, EC 4.2.1.10). Catalysed by 3-dehydroquinate dehydratase II: Mlg_0024.
(4) 3-Dehydroshikimate <=> Shikimate. Shikimate + NADP+ <=> 3-Dehydroshikimate + NADPH + H+ (R02413, EC 1.1.1.25). Catalysed by shikimate dehydrogenase: Mlg_2825.
(5) Shikimate <=> Shikimate 3-phosphate. ATP + Shikimate <=> ADP + Shikimate 3-phosphate (R02412, EC 2.7.1.71). Catalysed by shikimate kinase: Mlg_0912, Mlg_2761.
(6) Shikimate 3-phosphate <=> 5-O-(1-Carboxyvinyl)-3-phosphoshikimate. Phosphoenolpyruvate + Shikimate 3-phosphate <=> Orthophosphate + 5-O-(1-Carboxyvinyl)-3-phosphoshikimate (R03460, EC 2.5.1.19). Catalysed by 3-phosphoshikimate 1-carboxyvinyltransferase: Mlg_0929.
(7) 5-O-(1-Carboxyvinyl)-3-phosphoshikimate <=> Chorismate. 5-O-(1-Carboxyvinyl)-3-phosphoshikimate <=> Chorismate + Orthophosphate (R01714, EC 4.2.3.5). Catalysed by chorismate synthase: Mlg_1226.

## Tryptophan biosynthesis, chorismate => tryptophan (module M00023, complete in this genome)
(1) Chorismate <=> Anthranilate. Chorismate + Ammonia <=> Anthranilate + Pyruvate + H2O (R00985, EC 4.1.3.27). Catalysed by anthranilate synthase component I: Mlg_2250; anthranilate synthase component II: Mlg_2249. Alternatively: Chorismate + L-Glutamine <=> Anthranilate + Pyruvate + L-Glutamate (R00986, EC 4.1.3.27). Catalysed by anthranilate synthase component I: Mlg_2250; anthranilate synthase component II: Mlg_2249.
(2) Anthranilate <=> N-(5-Phospho-D-ribosyl)anthranilate. N-(5-Phospho-D-ribosyl)anthranilate + Diphosphate <=> Anthranilate + 5-Phospho-alpha-D-ribose 1-diphosphate (R01073, EC 2.4.2.18). Catalysed by anthranilate phosphoribosyltransferase: Mlg_2248.
(3) N-(5-Phospho-D-ribosyl)anthranilate <=> 1-(2-Carboxyphenylamino)-1-deoxy-D-ribulose 5-phosphate (R03509, EC 5.3.1.24). Catalysed by phosphoribosylanthranilate isomerase: Mlg_1235.
(4) 1-(2-Carboxyphenylamino)-1-deoxy-D-ribulose 5-phosphate <=> Indoleglycerol phosphate. 1-(2-Carboxyphenylamino)-1-deoxy-D-ribulose 5-phosphate <=> Indoleglycerol phosphate + CO2 + H2O (R03508, EC 4.1.1.48). Catalysed by indole-3-glycerol phosphate synthase: Mlg_2247.
(5) Indoleglycerol phosphate <=> L-Tryptophan. L-Serine + Indoleglycerol phosphate <=> L-Tryptophan + D-Glyceraldehyde 3-phosphate + H2O (R02722, EC 4.2.1.20). Catalysed by tryptophan synthase alpha chain: Mlg_1237; tryptophan synthase beta chain: Mlg_1236; tryptophan synthase beta chain: Mlg_0327.

## Glyoxylate cycle (module M00012, complete in this genome)
(1) Acetyl-CoA + Oxaloacetate <=> Citrate. Citrate + CoA <=> Acetyl-CoA + H2O + Oxaloacetate (R00351, EC 2.3.3.1, 2.3.3.5). Catalysed by citrate synthase: Mlg_2752; 2-methylcitrate synthase: Mlg_2604.
(2) Citrate <=> cis-Aconitate. Citrate <=> cis-Aconitate + H2O (R01325, EC 4.2.1.3). Catalysed by aconitate hydratase: Mlg_1454; aconitate hydratase 2 / 2-methylisocitrate dehydratase: Mlg_1453.
(3) cis-Aconitate <=> Isocitrate. Isocitrate <=> cis-Aconitate + H2O (R01900, EC 4.2.1.3). Catalysed by aconitate hydratase: Mlg_1454; aconitate hydratase 2 / 2-methylisocitrate dehydratase: Mlg_1453.
(4) Isocitrate <=> Glyoxylate. Isocitrate <=> Succinate + Glyoxylate (R00479, EC 4.1.3.1). Catalysed by isocitrate/methylisocitrate lyase: Mlg_2682.
(5) Acetyl-CoA + Glyoxylate <=> (S)-Malate. (S)-Malate + CoA <=> Acetyl-CoA + H2O + Glyoxylate (R00472, EC 2.3.3.9). Catalysed by malate synthase: Mlg_1646.
(6) (S)-Malate <=> Oxaloacetate. (S)-Malate + NAD+ <=> Oxaloacetate + NADH + H+ (R00342, EC 1.1.1.37). Catalysed by malate dehydrogenase: Mlg_0487.

## Threonine biosynthesis, aspartate => homoserine => threonine (module M00018, complete in this genome)
(1) L-Aspartate <=> 4-Phospho-L-aspartate. ATP + L-Aspartate <=> ADP + 4-Phospho-L-aspartate (R00480, EC 2.7.2.4). Catalysed by aspartate kinase: Mlg_1480.
(2) 4-Phospho-L-aspartate <=> L-Aspartate 4-semialdehyde. L-Aspartate 4-semialdehyde + Orthophosphate + NADP+ <=> 4-Phospho-L-aspartate + NADPH + H+ (R02291, EC 1.2.1.11). Catalysed by aspartate-semialdehyde dehydrogenase: Mlg_1231.
(3) L-Aspartate 4-semialdehyde <=> L-Homoserine. L-Homoserine + NAD+ <=> L-Aspartate 4-semialdehyde + NADH + H+ (R01773, EC 1.1.1.3). Catalysed by homoserine dehydrogenase: Mlg_1822. Alternatively: L-Homoserine + NADP+ <=> L-Aspartate 4-semialdehyde + NADPH + H+ (R01775, EC 1.1.1.3). Catalysed by homoserine dehydrogenase: Mlg_1822.
(4) L-Homoserine <=> O-Phospho-L-homoserine. ATP + L-Homoserine <=> ADP + O-Phospho-L-homoserine (R01771, EC 2.7.1.39). Catalysed by phosphoserine / homoserine phosphotransferase: Mlg_1629.
(5) O-Phospho-L-homoserine <=> L-Threonine. O-Phospho-L-homoserine + H2O <=> L-Threonine + Orthophosphate (R01466, EC 4.2.3.1). Catalysed by threonine synthase: Mlg_1821.

## Ornithine-ammonia cycle (module M00978, complete in this genome)
(1) Ammonia <=> L-Glutamine. ATP + L-Glutamate + Ammonia <=> ADP + Orthophosphate + L-Glutamine (R00253, EC 6.3.1.2). Catalysed by glutamine synthetase: Mlg_0013.
(2) L-Glutamine <=> Carbamoyl phosphate. 2 ATP + L-Glutamine + HCO3- + H2O <=> 2 ADP + Orthophosphate + L-Glutamate + Carbamoyl phosphate (R00575, EC 6.3.5.5). Catalysed by carbamoyl-phosphate synthase large subunit: Mlg_1981; carbamoyl-phosphate synthase small subunit: Mlg_1982.
(3) Carbamoyl phosphate <=> L-Citrulline. Carbamoyl phosphate + L-Ornithine <=> Orthophosphate + L-Citrulline (R01398, EC 2.1.3.3). Catalysed by ornithine carbamoyltransferase: Mlg_1101.
(4) L-Citrulline <=> N-(L-Arginino)succinate. ATP + L-Citrulline + L-Aspartate <=> AMP + Diphosphate + N-(L-Arginino)succinate (R01954, EC 6.3.4.5). Catalysed by argininosuccinate synthase: Mlg_0601.
(5) N-(L-Arginino)succinate <=> L-Arginine. N-(L-Arginino)succinate <=> Fumarate + L-Arginine (R01086, EC 4.3.2.1). Catalysed by argininosuccinate lyase: Mlg_2673.
(6) L-Arginine <=> CO2 + Ammonia. L-Arginine + 2 H2O <=> L-Ornithine + CO2 + 2 Ammonia (R13308, EC 3.5.3.27). Catalysed by arginine dihydrolase: Mlg_0130.

## Leucine biosynthesis, 2-oxoisovalerate => 2-oxoisocaproate (module M00432, complete in this genome)
(1) 3-Methyl-2-oxobutanoic acid + Acetyl-CoA <=> alpha-Isopropylmalate. alpha-Isopropylmalate + CoA <=> Acetyl-CoA + 3-Methyl-2-oxobutanoic acid + H2O (R01213, EC 2.3.3.13). Catalysed by 2-isopropylmalate synthase: Mlg_0551.
(2) alpha-Isopropylmalate <=> (2R,3S)-3-Isopropylmalate. alpha-Isopropylmalate <=> 2-Isopropylmaleate + H2O (R03968, EC 4.2.1.33). Catalysed by 3-isopropylmalate/(R)-2-methylmalate dehydratase large subunit: Mlg_1228; 3-isopropylmalate/(R)-2-methylmalate dehydratase small subunit: Mlg_1229. Then: (2R,3S)-3-Isopropylmalate <=> 2-Isopropylmaleate + H2O (R04001, EC 4.2.1.33). Catalysed by 3-isopropylmalate/(R)-2-methylmalate dehydratase large subunit: Mlg_1228; 3-isopropylmalate/(R)-2-methylmalate dehydratase small subunit: Mlg_1229.
(3) (2R,3S)-3-Isopropylmalate => 4-Methyl-2-oxopentanoate. (2R,3S)-3-Isopropylmalate + NAD+ <=> (2S)-2-Isopropyl-3-oxosuccinate + NADH + H+ (R04426, EC 1.1.1.85). Catalysed by 3-isopropylmalate dehydrogenase: Mlg_1230, Mlg_2362. Then: 4-Methyl-2-oxopentanoate + CO2 <=> (2S)-2-Isopropyl-3-oxosuccinate (R01652). Non-enzymatic.

## dTDP-L-Rha biosynthesis, Glc-1P => dTDP-L-Rha (module M00793, complete in this genome)
(1) D-Glucose 1-phosphate <=> dTDP-glucose. dTTP + D-Glucose 1-phosphate <=> Diphosphate + dTDP-glucose (R02328, EC 2.7.7.24). Catalysed by glucose-1-phosphate thymidylyltransferase: Mlg_2319.
(2) dTDP-glucose <=> dTDP-4-oxo-6-deoxy-D-glucose. dTDP-glucose <=> dTDP-4-oxo-6-deoxy-D-glucose + H2O (R06513, EC 4.2.1.46). Catalysed by dTDP-glucose 4,6-dehydratase: Mlg_2317.
(3) dTDP-4-oxo-6-deoxy-D-glucose <=> dTDP-4-dehydro-beta-L-rhamnose (R06514, EC 5.1.3.13). Catalysed by dTDP-4-dehydrorhamnose 3,5-epimerase: Mlg_2320.
(4) dTDP-4-dehydro-beta-L-rhamnose <=> dTDP-L-rhamnose. dTDP-L-rhamnose + NADP+ <=> dTDP-4-dehydro-beta-L-rhamnose + NADPH + H+ (R02777, EC 1.1.1.133). Catalysed by dTDP-4-dehydrorhamnose reductase: Mlg_2318.

## Cysteine biosynthesis, serine => cysteine (module M00021, complete in this genome)
(1) L-Serine <=> O-Acetyl-L-serine. L-Serine + Acetyl-CoA <=> O-Acetyl-L-serine + CoA (R00586, EC 2.3.1.30). Catalysed by serine O-acetyltransferase: Mlg_1246.
(2) O-Acetyl-L-serine + Hydrogen sulfide <=> L-Cysteine. O-Acetyl-L-serine + Hydrogen sulfide <=> L-Cysteine + Acetate (R00897, EC 2.5.1.47). Catalysed by cysteine synthase: Mlg_1718.

## C5 isoprenoid biosynthesis, non-mevalonate pathway (module M00096, partly present)
(1) D-Glyceraldehyde 3-phosphate + Pyruvate <=> 1-Deoxy-D-xylulose 5-phosphate. Pyruvate + D-Glyceraldehyde 3-phosphate <=> 1-Deoxy-D-xylulose 5-phosphate + CO2 (R05636, EC 2.2.1.7). Catalysed by 1-deoxy-D-xylulose-5-phosphate synthase: Mlg_1381.
(2) 1-Deoxy-D-xylulose 5-phosphate <=> 2-C-Methyl-D-erythritol 4-phosphate. 2-C-Methyl-D-erythritol 4-phosphate + NADP+ <=> 1-Deoxy-D-xylulose 5-phosphate + NADPH + H+ (R05688, EC 1.1.1.267). Catalysed by 1-deoxy-D-xylulose-5-phosphate reductoisomerase: Mlg_1857.
(3) 2-C-Methyl-D-erythritol 4-phosphate <=> 4-(Cytidine 5'-diphospho)-2-C-methyl-D-erythritol. 2-C-Methyl-D-erythritol 4-phosphate + CTP <=> 4-(Cytidine 5'-diphospho)-2-C-methyl-D-erythritol + Diphosphate (R05633, EC 2.7.7.60). Catalysed by 2-C-methyl-D-erythritol 4-phosphate cytidylyltransferase: Mlg_1837.
(4) 4-(Cytidine 5'-diphospho)-2-C-methyl-D-erythritol <=> 2-Phospho-4-(cytidine 5'-diphospho)-2-C-methyl-D-erythritol. 4-(Cytidine 5'-diphospho)-2-C-methyl-D-erythritol + ATP <=> 2-Phospho-4-(cytidine 5'-diphospho)-2-C-methyl-D-erythritol + ADP (R05634, EC 2.7.1.148). Catalysed by 4-diphosphocytidyl-2-C-methyl-D-erythritol kinase: Mlg_0282.
(5) 2-Phospho-4-(cytidine 5'-diphospho)-2-C-methyl-D-erythritol <=> 2-C-Methyl-D-erythritol 2,4-cyclodiphosphate. 2-Phospho-4-(cytidine 5'-diphospho)-2-C-methyl-D-erythritol <=> 2-C-Methyl-D-erythritol 2,4-cyclodiphosphate + CMP (R05637, EC 4.6.1.12). Catalysed by 2-C-methyl-D-erythritol 2,4-cyclodiphosphate synthase: Mlg_1836.
(6) 2-C-Methyl-D-erythritol 2,4-cyclodiphosphate <=> 1-Hydroxy-2-methyl-2-butenyl 4-diphosphate. 2-C-Methyl-D-erythritol 2,4-cyclodiphosphate + 2 Reduced ferredoxin <=> 1-Hydroxy-2-methyl-2-butenyl 4-diphosphate + H2O + 2 Oxidized ferredoxin (R08689, EC 1.17.7.1). Catalysed by (E)-4-hydroxy-3-methylbut-2-enyl-diphosphate synthase: Mlg_1461. Alternatively: 1-Hydroxy-2-methyl-2-butenyl 4-diphosphate + H2O + Oxidized flavodoxin <=> 2-C-Methyl-D-erythritol 2,4-cyclodiphosphate + Reduced flavodoxin (R10859, EC 1.17.7.3). Catalysed by (E)-4-hydroxy-3-methylbut-2-enyl-diphosphate synthase: Mlg_1461.
(7) 1-Hydroxy-2-methyl-2-butenyl 4-diphosphate <=> Isopentenyl diphosphate. 1-Hydroxy-2-methyl-2-butenyl 4-diphosphate + 2 Reduced ferredoxin + 2 H+ <=> Isopentenyl diphosphate + 2 Oxidized ferredoxin + H2O (R05884, EC 1.17.7.4). Catalysed by 4-hydroxy-3-methylbut-2-en-1-yl diphosphate reductase: Mlg_0854.
(8) Isopentenyl diphosphate <=> Dimethylallyl diphosphate. Reaction R01123. No gene is listed for this step.

## Lysine biosynthesis, DAP aminotransferase pathway, aspartate => lysine (module M00527, partly present)
(1) L-Aspartate <=> 4-Phospho-L-aspartate. Reaction R00480 (Mlg_1480), as in step 1 of module M00018.
(2) 4-Phospho-L-aspartate <=> L-Aspartate 4-semialdehyde. Reaction R02291 (Mlg_1231), as in step 2 of module M00018.
(3) L-Aspartate 4-semialdehyde <=> (2S,4S)-4-Hydroxy-2,3,4,5-tetrahydrodipicolinate. L-Aspartate 4-semialdehyde + Pyruvate <=> (2S,4S)-4-Hydroxy-2,3,4,5-tetrahydrodipicolinate + H2O (R10147, EC 4.3.3.7). Catalysed by 4-hydroxy-tetrahydrodipicolinate synthase: Mlg_2476.
(4) (2S,4S)-4-Hydroxy-2,3,4,5-tetrahydrodipicolinate <=> 2,3,4,5-Tetrahydrodipicolinate. 2,3,4,5-Tetrahydrodipicolinate + NAD+ + H2O <=> (2S,4S)-4-Hydroxy-2,3,4,5-tetrahydrodipicolinate + NADH + H+ (R04198, EC 1.17.1.8). Catalysed by 4-hydroxy-tetrahydrodipicolinate reductase: Mlg_1898. Alternatively: 2,3,4,5-Tetrahydrodipicolinate + NADP+ + H2O <=> (2S,4S)-4-Hydroxy-2,3,4,5-tetrahydrodipicolinate + NADPH + H+ (R04199, EC 1.17.1.8). Catalysed by 4-hydroxy-tetrahydrodipicolinate reductase: Mlg_1898.
(5) 2,3,4,5-Tetrahydrodipicolinate <=> LL-2,6-Diaminoheptanedioate. Reaction R07613. No gene is listed for this step.
(6) LL-2,6-Diaminoheptanedioate <=> meso-2,6-Diaminoheptanedioate (R02735, EC 5.1.1.7). Catalysed by diaminopimelate epimerase: Mlg_0061.
(7) meso-2,6-Diaminoheptanedioate <=> L-Lysine. meso-2,6-Diaminoheptanedioate <=> L-Lysine + CO2 (R00451, EC 4.1.1.20). Catalysed by diaminopimelate decarboxylase: Mlg_0126, Mlg_0209.

## Pantothenate biosynthesis, valine/L-aspartate => pantothenate (module M00119, partly present)
(1) L-Valine <=> 3-Methyl-2-oxobutanoic acid. Reaction R01214 (Mlg_2699), as in step 5 of module M00019.
(2) 3-Methyl-2-oxobutanoic acid <=> 2-Dehydropantoate. 5,10-Methylenetetrahydrofolate + 3-Methyl-2-oxobutanoic acid + H2O <=> Tetrahydrofolate + 2-Dehydropantoate (R01226, EC 2.1.2.11). Catalysed by 3-methyl-2-oxobutanoate hydroxymethyltransferase: Mlg_0564.
(3) 2-Dehydropantoate <=> (R)-Pantoate. Reaction R02472. No gene is listed for this step.
(4) New starting compound: L-Aspartate <=> beta-Alanine. L-Aspartate <=> beta-Alanine + CO2 (R00489, EC 4.1.1.11). Catalysed by aspartate 1-decarboxylase: Mlg_0566.
(5) (R)-Pantoate + beta-Alanine <=> Pantothenate. ATP + (R)-Pantoate + beta-Alanine <=> AMP + Diphosphate + Pantothenate (R02473, EC 6.3.2.1). Catalysed by pantoate--beta-alanine ligase: Mlg_0565.

## Trehalose biosynthesis, D-glucose-1P => trehalose (module M00565, partly present)
(1) D-Glucose 1-phosphate <=> ADP-glucose. ATP + D-Glucose 1-phosphate <=> Diphosphate + ADP-glucose (R00948, EC 2.7.7.27). Catalysed by glucose-1-phosphate adenylyltransferase: Mlg_0655, Mlg_0959.
(2) ADP-glucose <=> Amylose. ADP-glucose + Amylose <=> ADP + Amylose (R02421, EC 2.4.1.21). Catalysed by starch synthase: Mlg_0957.
(3) Amylose <=> Starch (R02110, EC 2.4.1.18). Catalysed by 1,4-alpha-glucan branching enzyme: Mlg_0958.
(4) Starch <=> Maltodextrin. Reaction R11261. No gene is listed for this step.
(5) Maltodextrin <=> 1-alpha-D-[(1->4)-alpha-D-Glucosyl](n-1)-alpha-D-glucopyranoside. Reaction R01824. No gene is listed for this step.
(6) 1-alpha-D-[(1->4)-alpha-D-Glucosyl](n-1)-alpha-D-glucopyranoside <=> alpha,alpha-Trehalose. Reaction R11256. No gene is listed for this step.

## C10-C20 isoprenoid biosynthesis, bacteria (module M00364, partly present)
(1) Dimethylallyl diphosphate + Isopentenyl diphosphate <=> Geranyl diphosphate. Dimethylallyl diphosphate + Isopentenyl diphosphate <=> Diphosphate + Geranyl diphosphate (R01658, EC 2.5.1.1). Catalysed by farnesyl diphosphate synthase: Mlg_0945.
(2) Geranyl diphosphate + Isopentenyl diphosphate <=> trans,trans-Farnesyl diphosphate. Geranyl diphosphate + Isopentenyl diphosphate <=> Diphosphate + trans,trans-Farnesyl diphosphate (R02003, EC 2.5.1.10). Catalysed by farnesyl diphosphate synthase: Mlg_0945.
(3) trans,trans-Farnesyl diphosphate + Isopentenyl diphosphate <=> Geranylgeranyl diphosphate. Reaction R02061. No gene is listed for this step.

## Further reactions
  trans,trans-Farnesyl diphosphate <=> Presqualene diphosphate. 2 trans,trans-Farnesyl diphosphate <=> Diphosphate + Presqualene diphosphate (R00702, EC 2.5.1.96). Catalysed by 4,4'-diapophytoene synthase: Mlg_2690.
  3-Oxo-OPC8-CoA <=> OPC6-CoA. OPC6-CoA + Acetyl-CoA <=> CoA + 3-Oxo-OPC8-CoA (R07891, EC 2.3.1.16). Catalysed by acetyl-CoA acyltransferase: Mlg_2110, Mlg_2125.
  3-Oxo-OPC6-CoA <=> OPC4-CoA. OPC4-CoA + Acetyl-CoA <=> CoA + 3-Oxo-OPC6-CoA (R07895, EC 2.3.1.16). Catalysed by acetyl-CoA acyltransferase: Mlg_2110, Mlg_2125.
  3-Oxo-OPC4-CoA <=> (+)-7-Isojasmonic acid CoA. (+)-7-Isojasmonic acid CoA + Acetyl-CoA <=> CoA + 3-Oxo-OPC4-CoA (R07899, EC 2.3.1.16). Catalysed by acetyl-CoA acyltransferase: Mlg_2110, Mlg_2125.
  Geranylgeranyl diphosphate <=> Prephytoene diphosphate. 2 Geranylgeranyl diphosphate <=> Diphosphate + Prephytoene diphosphate (R02065, EC 2.5.1.32). Catalysed by 15-cis-phytoene synthase: Mlg_0906.
  Prephytoene diphosphate <=> 15-cis-Phytoene. Prephytoene diphosphate <=> Diphosphate + 15-cis-Phytoene (R04218, EC 2.5.1.32). Catalysed by 15-cis-phytoene synthase: Mlg_0906.
  Acetyl-CoA <=> Acetoacetyl-CoA. 2 Acetyl-CoA <=> CoA + Acetoacetyl-CoA (R00238, EC 2.3.1.16, 2.3.1.9). Catalysed by acetyl-CoA C-acetyltransferase: Mlg_0688, Mlg_2706; acetyl-CoA acyltransferase: Mlg_2110, Mlg_2125.
  trans-Anhydromevalonate 5-phosphate <=> Isopentenyl phosphate. trans-Anhydromevalonate 5-phosphate <=> Isopentenyl phosphate + CO2 (R12895, EC 4.1.1.126). Catalysed by flavin prenyltransferase: Mlg_0603.
  D-Ribulose 1,5-bisphosphate <=> 2-Phosphoglycolate + 3-Phospho-D-glycerate. D-Ribulose 1,5-bisphosphate + Oxygen <=> 3-Phospho-D-glycerate + 2-Phosphoglycolate (R03140, EC 4.1.1.39). Catalysed by ribulose-bisphosphate carboxylase large chain: Mlg_2836; ribulose-bisphosphate carboxylase small chain: Mlg_2837.
  2-Phosphoglycolate <=> Glycolate. 2-Phosphoglycolate + H2O <=> Glycolate + Orthophosphate (R01334, EC 3.1.3.18). Catalysed by phosphoglycolate phosphatase: Mlg_2251.
  Glycolate + Oxygen <=> Glyoxylate + Hydrogen peroxide (R00475, EC 1.1.3.15). Catalysed by glycolate dehydrogenase FAD-linked subunit: Mlg_1894; glycolate dehydrogenase FAD-binding subunit: Mlg_1895; glycolate dehydrogenase iron-sulfur subunit: Mlg_1896.
  Glycine <=> L-Serine. 5,10-Methylenetetrahydrofolate + Glycine + H2O <=> Tetrahydrofolate + L-Serine (R00945, EC 2.1.2.1). Catalysed by glycine hydroxymethyltransferase: Mlg_0373.
  Hydroxypyruvate <=> D-Glycerate. D-Glycerate + NAD+ <=> Hydroxypyruvate + NADH + H+ (R01388, EC 1.1.1.29). Catalysed by glycerate dehydrogenase: Mlg_1400.
  Glycine <=> Ammonia. Glycine + Tetrahydrofolate + NAD+ <=> 5,10-Methylenetetrahydrofolate + Ammonia + CO2 + NADH + H+ (R01221, EC 1.4.1.27). Catalysed by glycine cleavage system P protein (glycine dehydrogenase) subunit 1: Mlg_2578; glycine cleavage system P protein (glycine dehydrogenase) subunit 2: Mlg_2580; dihydrolipoyl dehydrogenase: Mlg_0271, Mlg_1181, Mlg_2607; glycine cleavage system T protein (aminomethyltransferase): Mlg_2576; glycine cleavage system H protein: Mlg_2577.
  1,4-Dihydroxy-2-naphthoate + all-trans-Polyprenyl diphosphate <=> Demethylmenaquinol. all-trans-Polyprenyl diphosphate + 1,4-Dihydroxy-2-naphthoate <=> Demethylmenaquinol + Diphosphate + CO2 (R10757, EC 2.5.1.74). Catalysed by 1,4-dihydroxy-2-naphthoate polyprenyltransferase: Mlg_1759.
  Demethylmenaquinol <=> Menaquinol. Demethylmenaquinol + S-Adenosyl-L-methionine <=> Menaquinol + S-Adenosyl-L-homocysteine (R09736, EC 2.1.1.163). Catalysed by demethylmenaquinone methyltransferase / 2-methoxy-6-polyprenyl-1,4-benzoquinol methylase: Mlg_0069.
